One subsystem of EMBL GEMs Ochrobactrum anthropi ATCC 49188, a genome-scale metabolic model of Ochrobactrum anthropi ATCC 49188: 19 reactions and 23 genes.
The model file names no subsystems; reactions are grouped by the subsystem or pathway that their identifiers have in BiGG, VMH, KEGG or MetaCyc, so a group may be only a fragment of its pathway.

- H2O + (S)-3-Hydroxyisobutyryl-CoA => CoA + H+ + 3-Hydroxy-2-methylpropanoate in the cytosol. 3-hydroxyisobutyryl-CoA hydrolase (EC 3.1.2.4), encoded by WP_012091085.1.
- NAD+ + 3-Hydroxy-2-methylpropanoate => H+ + NADH + (S)-Methylmalonate semialdehyde in the cytosol. 3-hydroxyisobutyrate dehydrogenase (EC 1.1.1.35), encoded by WP_012091852.1.
- O2 + 2 Isobutyryl-CoA => 2 H2O + 2 2-Methylprop-2-enoyl-CoA in the cytosol. Acyl CoA dehydrogenase  isobutyryl CoA (EC 1.3.99.2), encoded by IR196_RS18630 or WP_012091853.1.
- (R)-2,3-Dihydroxy-3-methylbutanoate => 3-Methyl-2-oxobutanoate + H2O in the cytosol. Dihydroxy-acid dehydratase (2,3-dihydroxy-3-methylbutanoate) (EC 4.2.1.9), encoded by IR196_RS10090 or WP_011982333.1 or WP_011982823.1 or WP_012091487.1 or WP_012092775.1.
- 3-Methyl-2-oxobutanoate + Acetyl-CoA + H2O => 3-Carboxy-3-hydroxy-4-methylpentanoate + CoA + H+ in the cytosol. 2-isopropylmalate synthase (EC 2.3.3.13), encoded by WP_012091640.1 or WP_012092397.1.
- 2-Isopropylmaleate + H2O <=> 3-Carboxy-3-hydroxy-4-methylpentanoate in the cytosol. 2-isopropylmalate hydratase (EC 4.2.1.33), encoded by leuC or (leuC and WP_012092735.1).
- 2-Oxoglutarate + L-Valine <=> 3-Methyl-2-oxobutanoate + L-Glutamate in the cytosol. Valine transaminase (EC 2.6.1.6), encoded by IR196_RS18180.
- 3-Methyl-2-oxobutanoate + L-Alanine => Pyruvate + L-Valine in the cytosol. Valine-pyruvate aminotransferase (EC 2.6.1.66), encoded by WP_012091803.1.
- 2-Oxobutanoate + H+ + Pyruvate => (S)-2-Aceto-2-hydroxybutanoate + CO2 in the cytosol. 2-aceto-2-hydroxybutanoate synthase (EC 2.2.1.6), encoded by ilvN and IR196_RS17200.
- (S)-2-Aceto-2-hydroxybutanoate + H+ + NADPH <=> (R)-2,3-Dihydroxy-3-methylpentanoate + NADP+ in the cytosol. Ketol-acid reductoisomerase (2-Acetolactate) (EC 1.1.1.86), encoded by ilvC.
- (R)-2,3-Dihydroxy-3-methylpentanoate => (S)-3-Methyl-2-oxopentanoate + H2O in the cytosol. Dihydroxy-acid dehydratase (2,3-dihydroxy-3-methylpentanoate) (EC 4.2.1.9), encoded by IR196_RS10090 or WP_011982333.1 or WP_011982823.1 or WP_012091487.1 or WP_012092775.1.
- 2-Oxoglutarate + L-Isoleucine <=> (S)-3-Methyl-2-oxopentanoate + L-Glutamate in the cytosol. Isoleucine transaminase (EC 2.6.1.42), encoded by IR196_RS18180.
- 4-Methyl-2-oxopentanoate + L-Glutamate => 2-Oxoglutarate + L-Leucine in the cytosol. Leucine transaminase (irreversible) (EC 2.6.1.67), encoded by IR196_RS18180.
- H+ + 2 Pyruvate => (S)-2-Acetolactate + CO2 in the cytosol. Acetolactate synthase (EC 2.2.1.6), encoded by WP_012092919.1 or (ilvN and IR196_RS17200).
- (R)-2,3-Dihydroxy-3-methylbutanoate + NADP+ <=> (S)-2-Acetolactate + H+ + NADPH in the cytosol. Ketol-acid reductoisomerase (2,3-dihydroxy-3-methylbutanoate) (EC 1.1.1.86), encoded by ilvC.
- 3-Carboxy-2-hydroxy-4-methylpentanoate + NAD+ => 3-Carboxy-4-methyl-2-oxopentanoate + H+ + NADH in the cytosol. 3-isopropylmalate dehydrogenase (EC 1.1.1.85), encoded by WP_012092727.1.
- 3-Carboxy-4-methyl-2-oxopentanoate + H+ => 4-Methyl-2-oxopentanoate + CO2 in the cytosol. 2-Oxo-4-methyl-3-carboxypentanoate decarboxylation (EC 1.1.1.85), spontaneous (no gene).
- 3-Carboxy-2-hydroxy-4-methylpentanoate <=> 2-Isopropylmaleate + H2O in the cytosol. 3-isopropylmalate dehydratase (EC 4.2.1.33), encoded by leuC or (leuC and WP_012092735.1).
- L-Threonine => 2-Oxobutanoate + Ammonium in the cytosol. L-threonine deaminase (EC 4.3.1.19), encoded by WP_012091799.1 or WP_012092890.1 or WP_080514320.1.

Genes: WP_012091085.1, ilvN, IR196_RS17200, WP_012092919.1, IR196_RS18630, WP_012091853.1, IR196_RS10090, WP_011982333.1, WP_011982823.1, WP_012091487.1, WP_012092775.1, WP_012091852.1, IR196_RS18180, WP_012092727.1, leuC, WP_012092735.1, WP_012091640.1, WP_012092397.1, ilvC, WP_012091799.1, WP_012092890.1, WP_080514320.1, WP_012091803.1

Subsystem: Valine, leucine, and isoleucine metabolism